Cardiolipin Biosynthesis CL(11:0/12:0/20:0/a-21:0) (PW184875)

Organism: Homo sapiens
Category: Metabolic

Summary
Cardiolipin (CL) is an important component of the inner mitochondrial membrane where it constitutes about 20% of the total lipid composition. It is essential for the optimal function of numerous enzymes that are involved in mitochondrial energy metabolism (Wikipedia). Cardiolipin biosynthesis occurs mainly in the mitochondria, but there also exists an alternative synthesis route for CDP-diacylglycerol that takes place in the endoplasmic reticulum. This second route may supplement this pathway. All membrane-localized enzymes are coloured dark green in the image. First, dihydroxyacetone phosphate (or glycerone phosphate) from glycolysis is used by the cytosolic enzyme glycerol-3-phosphate dehydrogenase [NAD(+)] to synthesize sn-glycerol 3-phosphate. Second, the mitochondrial outer membrane enzyme glycerol-3-phosphate acyltransferase esterifies an acyl-group to the sn-1 position of sn-glycerol 3-phosphate to form 1-acyl-sn-glycerol 3-phosphate (lysophosphatidic acid or LPA). Third, the enzyme 1-acyl-sn-glycerol-3-phosphate acyltransferase converts LPA into phosphatidic acid (PA or 1,2-diacyl-sn-glycerol 3-phosphate) by esterifying an acyl-group to the sn-2 position of the glycerol backbone. PA is then transferred to the inner mitochondrial membrane to continue cardiolipin synthesis. Fourth, magnesium-dependent phosphatidate cytidylyltransferase catalyzes the conversion of PA into CDP-diacylglycerol. Fifth, CDP-diacylglycerol--glycerol-3-phosphate 3-phosphatidyltransferase synthesizes phosphatidylglycerophosphate (PGP). Sixth, phosphatidylglycerophosphatase and protein-tyrosine phosphatase dephosphorylates PGP to form phosphatidylglycerol (PG). Last, cardiolipin synthase catalyzes the synthesis of cardiolipin by transferring a phosphatidyl group from a second CDP-diacylglycerol to PG. It requires a divalent metal cation cofactor.

References
PMID 16678169, PMID 21173190, PMID 22409430, PMID 18238778